Pathway: Metabolic pathways - Sphingobacterium oryzagri (part 2 of 3)
KEGG pathway sop01100
Organism: Sphingobacterium oryzagri (Prokaryotes > Bacteria > Bacteroidota > Sphingobacterium)
Derived from the reference map by orthology, which does not show that the pathway is active here.
Only part of this genome's gene assignments is listed here.

## KDO2-lipid A biosynthesis, Raetz pathway, LpxL-LpxM type (module M00060, partly present)
3) UDP-3-O-(3-hydroxytetradecanoyl)-D-glucosamine <=> UDP-2,3-bis(3-hydroxytetradecanoyl)glucosamine. UDP-3-O-(3-hydroxytetradecanoyl)-D-glucosamine + (3R)-3-Hydroxytetradecanoyl-[acyl-carrier protein] <=> UDP-2,3-bis(3-hydroxytetradecanoyl)glucosamine + Acyl-carrier protein (R04550, EC 2.3.1.191). Catalysed by UDP-3-O-[3-hydroxymyristoyl] glucosamine N-acyltransferase: lpxD (PQ465_02385).
4) UDP-2,3-bis(3-hydroxytetradecanoyl)glucosamine <=> Lipid X. Reaction R04549.
5) UDP-2,3-bis(3-hydroxytetradecanoyl)glucosamine + Lipid X <=> Lipid A disaccharide. UDP-2,3-bis(3-hydroxytetradecanoyl)glucosamine + Lipid X <=> UDP + Lipid A disaccharide (R04606, EC 2.4.1.182). Catalysed by lipid-A-disaccharide synthase: lpxB (PQ465_12725).
6) Lipid A disaccharide <=> 2,3,2'3'-Tetrakis(3-hydroxytetradecanoyl)-D-glucosaminyl-1,6-beta-D-glucosamine 1,4'-bisphosphate. ATP + Lipid A disaccharide <=> ADP + 2,3,2'3'-Tetrakis(3-hydroxytetradecanoyl)-D-glucosaminyl-1,6-beta-D-glucosamine 1,4'-bisphosphate (R04657, EC 2.7.1.130). Catalysed by tetraacyldisaccharide 4'-kinase: lpxK (PQ465_21025).
7) 2,3,2'3'-Tetrakis(3-hydroxytetradecanoyl)-D-glucosaminyl-1,6-beta-D-glucosamine 1,4'-bisphosphate <=> 3-Deoxy-D-manno-octulosonyl-lipid IV(A). 2,3,2'3'-Tetrakis(3-hydroxytetradecanoyl)-D-glucosaminyl-1,6-beta-D-glucosamine 1,4'-bisphosphate + CMP-3-deoxy-D-manno-octulosonate <=> 3-Deoxy-D-manno-octulosonyl-lipid IV(A) + CMP (R04658, EC 2.4.99.12). Catalysed by 3-deoxy-D-manno-octulosonic-acid transferase: PQ465_01870.
8) 3-Deoxy-D-manno-octulosonyl-lipid IV(A) <=> KDO2-lipid IVA. 3-Deoxy-D-manno-octulosonyl-lipid IV(A) + CMP-3-deoxy-D-manno-octulosonate <=> KDO2-lipid IVA + CMP (R05074, EC 2.4.99.13). Catalysed by 3-deoxy-D-manno-octulosonic-acid transferase: PQ465_01870.
9) KDO2-lipid IVA <=> Lauroyl-KDO2-lipid IV(A). Reaction R05146.
10) Lauroyl-KDO2-lipid IV(A) <=> KDO2-lipid A. Reaction R05075.

## Guanine ribonucleotide biosynthesis, IMP => GDP,GTP (module M00050, partly present)
1) IMP <=> Xanthosine 5'-phosphate. IMP + NAD+ + H2O <=> Xanthosine 5'-phosphate + NADH + H+ (R01130, EC 1.1.1.205). Catalysed by IMP dehydrogenase: guaB (PQ465_12990).
2) Xanthosine 5'-phosphate <=> GMP. ATP + Xanthosine 5'-phosphate + Ammonia <=> AMP + Diphosphate + GMP (R01230, EC 6.3.5.2). Catalysed by GMP synthase (glutamine-hydrolysing): guaA (PQ465_09665). Alternatively: ATP + Xanthosine 5'-phosphate + L-Glutamine + H2O <=> AMP + Diphosphate + GMP + L-Glutamate (R01231, EC 6.3.5.2). Catalysed by GMP synthase (glutamine-hydrolysing): guaA.
3) GMP <=> GDP. ATP + GMP <=> ADP + GDP (R00332, EC 2.7.4.8). Catalysed by guanylate kinase: gmk (PQ465_20980).
4) GDP <=> GTP. Reaction R00330.

## Deoxyribonucleotide biosynthesis, ADP/GDP/CDP/UDP => dATP/dGTP/dCTP/dUTP (module M00053, partly present)
1) ADP <=> dADP. dADP + Thioredoxin disulfide + H2O <=> Thioredoxin + ADP (R02017, EC 1.17.4.1). Catalysed by ribonucleoside-diphosphate reductase alpha chain: nrdE (PQ465_01355); ribonucleoside-diphosphate reductase beta chain: nrdF (PQ465_01350).
2) dADP <=> dATP. Reaction R01137.
3) New starting compound: GDP <=> dGDP. dGDP + Thioredoxin disulfide + H2O <=> GDP + Thioredoxin (R02019, EC 1.17.4.1). Catalysed by ribonucleoside-diphosphate reductase alpha chain: nrdE; ribonucleoside-diphosphate reductase beta chain: nrdF.
4) dGDP <=> dGTP. Reaction R01857.
5) New starting compound: CDP <=> dCDP. dCDP + Thioredoxin disulfide + H2O <=> Thioredoxin + CDP (R02024, EC 1.17.4.1). Catalysed by ribonucleoside-diphosphate reductase alpha chain: nrdE; ribonucleoside-diphosphate reductase beta chain: nrdF.
6) dCDP <=> dCTP. Reaction R02326.
7) New starting compound: UDP <=> dUDP. dUDP + Thioredoxin disulfide + H2O <=> Thioredoxin + UDP (R02018, EC 1.17.4.1). Catalysed by ribonucleoside-diphosphate reductase alpha chain: nrdE; ribonucleoside-diphosphate reductase beta chain: nrdF.
8) dUDP <=> dUTP. Reaction R02331.

## NAD biosynthesis, aspartate => quinolinate => NAD (module M00115, partly present)
1) L-Aspartate <=> Iminoaspartate. L-Aspartate + Oxygen <=> Iminoaspartate + Hydrogen peroxide (R00481, EC 1.4.3.16). Catalysed by L-aspartate oxidase: nadB (PQ465_21090).
2) Iminoaspartate <=> Quinolinate. Quinolinate + 2 H2O + Orthophosphate <=> Iminoaspartate + Glycerone phosphate (R04292, EC 2.5.1.72). Catalysed by quinolinate synthase: nadA (PQ465_21085).
3) Quinolinate <=> Nicotinate D-ribonucleotide. Nicotinate D-ribonucleotide + Diphosphate + CO2 <=> Quinolinate + 5-Phospho-alpha-D-ribose 1-diphosphate (R03348, EC 2.4.2.19). Catalysed by nicotinate-nucleotide pyrophosphorylase (carboxylating): nadC (PQ465_05825).
4) Nicotinate D-ribonucleotide <=> Deamino-NAD+. ATP + Nicotinate D-ribonucleotide <=> Diphosphate + Deamino-NAD+ (R03005, EC 2.7.7.18). Catalysed by nicotinate-nucleotide adenylyltransferase: nadD (PQ465_20975).
5) Deamino-NAD+ <=> NAD+. Reaction R00189 or R00257.

## Threonine biosynthesis, aspartate => homoserine => threonine (module M00018, partly present)
1) L-Aspartate <=> 4-Phospho-L-aspartate. Reaction R00480 (thrA), as in step 1 of module M00527.
2) 4-Phospho-L-aspartate <=> L-Aspartate 4-semialdehyde. Reaction R02291.
3) L-Aspartate 4-semialdehyde <=> L-Homoserine. L-Homoserine + NAD+ <=> L-Aspartate 4-semialdehyde + NADH + H+ (R01773, EC 1.1.1.3). Catalysed by bifunctional aspartokinase / homoserine dehydrogenase 1: thrA. Alternatively: L-Homoserine + NADP+ <=> L-Aspartate 4-semialdehyde + NADPH + H+ (R01775, EC 1.1.1.3). Catalysed by bifunctional aspartokinase / homoserine dehydrogenase 1: thrA.
4) L-Homoserine <=> O-Phospho-L-homoserine. Reaction R01771.
5) O-Phospho-L-homoserine <=> L-Threonine. O-Phospho-L-homoserine + H2O <=> L-Threonine + Orthophosphate (R01466, EC 4.2.3.1). Catalysed by threonine synthase: thrC (PQ465_04115).

## Trehalose biosynthesis, D-glucose-1P => trehalose (module M00565, partly present)
1) D-Glucose 1-phosphate <=> ADP-glucose. Reaction R00948.
2) ADP-glucose <=> Amylose. ADP-glucose + Amylose <=> ADP + Amylose (R02421, EC 2.4.1.21). Catalysed by starch synthase: PQ465_15240.
3) Amylose <=> Starch (R02110, EC 2.4.1.18). Catalysed by 1,4-alpha-glucan branching enzyme: glgB (PQ465_15245).
4) Starch <=> Maltodextrin. Starch + n H2O <=> (n+1) Maltodextrin (R11261, EC 3.2.1.68). Catalysed by isoamylase: glgX (PQ465_08970), glgX (PQ465_11390), glgX (PQ465_12225).
5) Maltodextrin <=> 1-alpha-D-[(1->4)-alpha-D-Glucosyl](n-1)-alpha-D-glucopyranoside. Reaction R01824.
6) 1-alpha-D-[(1->4)-alpha-D-Glucosyl](n-1)-alpha-D-glucopyranoside <=> alpha,alpha-Trehalose. 1-alpha-D-[(1->4)-alpha-D-Glucosyl](n-1)-alpha-D-glucopyranoside + H2O <=> alpha,alpha-Trehalose + Maltodextrin (R11256, EC 3.2.1.141). Catalysed by maltooligosyltrehalose trehalohydrolase: treZ (PQ465_08965).

## UDP-MurNAc biosynthesis, Fru-6P => UDP-MurNAc (module M00995, partly present)
1) D-Fructose 6-phosphate <=> D-Glucosamine 6-phosphate. L-Glutamine + D-Fructose 6-phosphate <=> L-Glutamate + D-Glucosamine 6-phosphate (R00768, EC 2.6.1.16). Catalysed by glutamine---fructose-6-phosphate transaminase (isomerizing): glmS (PQ465_05140).
2) D-Glucosamine 6-phosphate <=> alpha-D-Glucosamine 1-phosphate. Reaction R02060.
3) alpha-D-Glucosamine 1-phosphate <=> N-Acetyl-alpha-D-glucosamine 1-phosphate. Reaction R05332.
4) N-Acetyl-alpha-D-glucosamine 1-phosphate <=> UDP-N-acetyl-alpha-D-glucosamine. Reaction R00416.
5) UDP-N-acetyl-alpha-D-glucosamine <=> UDP-N-acetyl-3-(1-carboxyvinyl)-D-glucosamine. Phosphoenolpyruvate + UDP-N-acetyl-alpha-D-glucosamine <=> UDP-N-acetyl-3-(1-carboxyvinyl)-D-glucosamine + Orthophosphate (R00660, EC 2.5.1.7). Catalysed by UDP-N-acetylglucosamine 1-carboxyvinyltransferase: murA (PQ465_06150).
6) UDP-N-acetyl-3-(1-carboxyvinyl)-D-glucosamine <=> UDP-N-acetylmuramate. UDP-N-acetylmuramate + NAD+ <=> UDP-N-acetyl-3-(1-carboxyvinyl)-D-glucosamine + NADH + H+ (R03191, EC 1.3.1.98). Catalysed by UDP-N-acetylmuramate dehydrogenase: murB (PQ465_15590). Alternatively: UDP-N-acetylmuramate + NADP+ <=> UDP-N-acetyl-3-(1-carboxyvinyl)-D-glucosamine + NADPH + H+ (R03192, EC 1.3.1.98). Catalysed by UDP-N-acetylmuramate dehydrogenase: murB.

## Ornithine-ammonia cycle (module M00978, partly present)
1) Ammonia <=> L-Glutamine. ATP + L-Glutamate + Ammonia <=> ADP + Orthophosphate + L-Glutamine (R00253, EC 6.3.1.2). Catalysed by glutamine synthetase: PQ465_06370.
2) L-Glutamine <=> Carbamoyl phosphate. 2 ATP + L-Glutamine + HCO3- + H2O <=> 2 ADP + Orthophosphate + L-Glutamate + Carbamoyl phosphate (R00575, EC 6.3.5.5). Catalysed by carbamoyl-phosphate synthase large subunit: carB (PQ465_03380); carbamoyl-phosphate synthase small subunit: carA (PQ465_15980).
3) Carbamoyl phosphate <=> L-Citrulline. Reaction R01398.
4) L-Citrulline <=> N-(L-Arginino)succinate. ATP + L-Citrulline + L-Aspartate <=> AMP + Diphosphate + N-(L-Arginino)succinate (R01954, EC 6.3.4.5). Catalysed by argininosuccinate synthase: argG (PQ465_03200).
5) N-(L-Arginino)succinate <=> L-Arginine. N-(L-Arginino)succinate <=> Fumarate + L-Arginine (R01086, EC 4.3.2.1). Catalysed by argininosuccinate lyase: argH (PQ465_03270).
6) L-Arginine <=> CO2 + Ammonia. Reaction R13308.

## Methionine degradation (module M00035, partly present)
1) L-Methionine <=> S-Adenosyl-L-methionine. Orthophosphate + Diphosphate + S-Adenosyl-L-methionine <=> ATP + L-Methionine + H2O (R00177, EC 2.5.1.6). Catalysed by S-adenosylmethionine synthetase: metK (PQ465_19890).
2) S-Adenosyl-L-methionine <=> S-Adenosyl-L-homocysteine. S-Adenosyl-L-methionine + DNA cytosine <=> S-Adenosyl-L-homocysteine + 5-Methylcytosine in DNA (R04858, EC 2.1.1.37). Catalysed by DNA (cytosine-5)-methyltransferase 1: dcm (PQ465_04280).
3) S-Adenosyl-L-homocysteine <=> L-Homocysteine. S-Adenosyl-L-homocysteine + H2O <=> Adenosine + L-Homocysteine (R00192, EC 3.13.2.1). Catalysed by adenosylhomocysteinase: ahcY (PQ465_03410).
4) L-Serine + L-Homocysteine <=> L-Cystathionine. Reaction R01290.

## Pantothenate biosynthesis, valine/L-aspartate => pantothenate (module M00119, partly present)
1) L-Valine <=> 3-Methyl-2-oxobutanoic acid. Reaction R01214.
2) 3-Methyl-2-oxobutanoic acid <=> 2-Dehydropantoate. 5,10-Methylenetetrahydrofolate + 3-Methyl-2-oxobutanoic acid + H2O <=> Tetrahydrofolate + 2-Dehydropantoate (R01226, EC 2.1.2.11). Catalysed by 3-methyl-2-oxobutanoate hydroxymethyltransferase: panB (PQ465_08930).
3) 2-Dehydropantoate <=> (R)-Pantoate. Reaction R02472.
4) New starting compound: L-Aspartate <=> beta-Alanine. L-Aspartate <=> beta-Alanine + CO2 (R00489, EC 4.1.1.11). Catalysed by aspartate 1-decarboxylase: PQ465_18385.
5) (R)-Pantoate + beta-Alanine <=> Pantothenate. ATP + (R)-Pantoate + beta-Alanine <=> AMP + Diphosphate + Pantothenate (R02473, EC 6.3.2.1). Catalysed by pantoate--beta-alanine ligase: panC (PQ465_18380).

## Isoleucine biosynthesis, pyruvate => 2-oxobutanoate (module M00535, partly present)
1) Pyruvate <=> (R)-2-Methylmalate. Reaction R07399.
2) (R)-2-Methylmalate <=> 2-Methylmaleate. (R)-2-Methylmalate <=> 2-Methylmaleate + H2O (R03896, EC 4.2.1.35). Catalysed by 3-isopropylmalate/(R)-2-methylmalate dehydratase large subunit: leuC; 3-isopropylmalate/(R)-2-methylmalate dehydratase small subunit: leuD.
3) 2-Methylmaleate <=> D-erythro-3-Methylmalate. 2-Methylmaleate + H2O <=> D-erythro-3-Methylmalate (R03898, EC 4.2.1.35). Catalysed by 3-isopropylmalate/(R)-2-methylmalate dehydratase large subunit: leuC; 3-isopropylmalate/(R)-2-methylmalate dehydratase small subunit: leuD.
4) D-erythro-3-Methylmalate <=> 2-Oxobutanoate. 2-Oxobutanoate + CO2 + NADH + H+ <=> D-erythro-3-Methylmalate + NAD+ (R00994, EC 1.1.1.85). Catalysed by 3-isopropylmalate dehydrogenase: leuB.

## Thiamine biosynthesis, archaea, AIR (+ NAD+) => TMP/TPP (module M00896, partly present)
1) Glycine + NAD+ <=> ADP-5-ethyl-4-methylthiazole-2-carboxylate. Reaction R12026.
2) ADP-5-ethyl-4-methylthiazole-2-carboxylate <=> 2-(2-Carboxy-4-methylthiazol-5-yl)ethyl phosphate. Reaction R10711.
3) New starting compound: Aminoimidazole ribotide <=> 4-Amino-2-methyl-5-(phosphooxymethyl)pyrimidine. Aminoimidazole ribotide + S-Adenosyl-L-methionine <=> 4-Amino-2-methyl-5-(phosphooxymethyl)pyrimidine + 5'-Deoxyadenosine + L-Methionine + Formate + CO (R03472, EC 4.1.99.17). Catalysed by phosphomethylpyrimidine synthase: thiC (PQ465_13755).
4) 4-Amino-2-methyl-5-(phosphooxymethyl)pyrimidine <=> 4-Amino-5-hydroxymethyl-2-methylpyrimidine diphosphate. Reaction R04509 (thiD), as in step 3 of module M00899.
5) 4-Amino-5-hydroxymethyl-2-methylpyrimidine diphosphate + 2-(2-Carboxy-4-methylthiazol-5-yl)ethyl phosphate <=> Thiamin monophosphate. Reaction R10712.
6) Thiamin monophosphate <=> Thiamin diphosphate. ATP + Thiamin monophosphate <=> ADP + Thiamin diphosphate (R00617, EC 2.7.4.16). Catalysed by thiamine-monophosphate kinase: thiL (PQ465_21080).

## GDP-D-Rha4N biosynthesis, Fru-6P => GDP-D-Rha4N (module M01006, partly present)
1) D-Fructose 6-phosphate <=> D-Mannose 6-phosphate. Reaction R00772.
2) D-Mannose 6-phosphate <=> D-Mannose 1-phosphate (R01818, EC 5.4.2.8). Catalysed by phosphomannomutase: glmM (PQ465_13040).
3) D-Mannose 1-phosphate <=> GDP-mannose. GTP + D-Mannose 1-phosphate <=> Diphosphate + GDP-mannose (R00885, EC 2.7.7.13). Catalysed by mannose-1-phosphate guanylyltransferase: PQ465_01180.
4) GDP-mannose <=> GDP-4-dehydro-6-deoxy-D-mannose. Reaction R00888 (gmd), as in step 1 of module M01016.
5) GDP-4-dehydro-6-deoxy-D-mannose <=> GDP-4-amino-4,6-dideoxy-alpha-D-mannose. Reaction R10460.

## Serine biosynthesis, glycerate-3P => serine (module M00020, partly present)
1) 3-Phospho-D-glycerate <=> 3-Phosphonooxypyruvate. 3-Phospho-D-glycerate + NAD+ <=> 3-Phosphonooxypyruvate + NADH + H+ (R01513, EC 1.1.1.95). Catalysed by D-3-phosphoglycerate dehydrogenase / 2-oxoglutarate reductase: PQ465_02415.
2) 3-Phosphonooxypyruvate <=> O-Phospho-L-serine. O-Phospho-L-serine + 2-Oxoglutarate <=> 3-Phosphonooxypyruvate + L-Glutamate (R04173, EC 2.6.1.52). Catalysed by phosphoserine aminotransferase: serC (PQ465_09515).
3) O-Phospho-L-serine <=> L-Serine. Reaction R00582.

## Acylglycerol degradation (module M00098, partly present)
1) Triacylglycerol <=> 1,2-Diacyl-sn-glycerol. Triacylglycerol + H2O <=> 1,2-Diacyl-sn-glycerol + Fatty acid (R02250, EC 3.1.1.3). Catalysed by triacylglycerol lipase: PQ465_07445.
2) 1,2-Diacyl-sn-glycerol <=> 1-Acylglycerol. 1,2-Diacyl-sn-glycerol + H2O <=> 1-Acylglycerol + Fatty acid (R02687, EC 3.1.1.3). Catalysed by triacylglycerol lipase: PQ465_07445.
3) 1-Acylglycerol <=> Glycerol. Reaction R01351.

## Further reactions
  Acetyl-[acyl-carrier protein] + Malonyl-[acyl-carrier protein] <=> Acetoacetyl-[acp]. Acetyl-[acyl-carrier protein] + Malonyl-[acyl-carrier protein] <=> Acetoacetyl-[acp] + CO2 + Acyl-carrier protein (R04355, EC 2.3.1.179, 2.3.1.41). Catalysed by 3-oxoacyl-[acyl-carrier-protein] synthase I: PQ465_19685; 3-oxoacyl-[acyl-carrier-protein] synthase II: fabF (PQ465_02770), fabF (PQ465_11705).
  Butyryl-[acp] + Malonyl-[acyl-carrier protein] <=> 3-Oxohexanoyl-[acp]. Butyryl-[acp] + Malonyl-[acyl-carrier protein] <=> 3-Oxohexanoyl-[acp] + CO2 + Acyl-carrier protein (R04952, EC 2.3.1.179, 2.3.1.41). Catalysed by 3-oxoacyl-[acyl-carrier-protein] synthase I: PQ465_19685; 3-oxoacyl-[acyl-carrier-protein] synthase II: fabF.
  Hexanoyl-[acp] + Malonyl-[acyl-carrier protein] <=> 3-Oxooctanoyl-[acp]. Hexanoyl-[acp] + Malonyl-[acyl-carrier protein] <=> 3-Oxooctanoyl-[acp] + CO2 + Acyl-carrier protein (R04957, EC 2.3.1.179, 2.3.1.41). Catalysed by 3-oxoacyl-[acyl-carrier-protein] synthase I: PQ465_19685; 3-oxoacyl-[acyl-carrier-protein] synthase II: fabF.
  Octanoyl-[acp] + Malonyl-[acyl-carrier protein] <=> 3-Oxodecanoyl-[acp]. Octanoyl-[acp] + Malonyl-[acyl-carrier protein] <=> 3-Oxodecanoyl-[acp] + CO2 + Acyl-carrier protein (R04960, EC 2.3.1.179, 2.3.1.41). Catalysed by 3-oxoacyl-[acyl-carrier-protein] synthase I: PQ465_19685; 3-oxoacyl-[acyl-carrier-protein] synthase II: fabF.
  Decanoyl-[acp] + Malonyl-[acyl-carrier protein] <=> 3-Oxododecanoyl-[acp]. Decanoyl-[acp] + Malonyl-[acyl-carrier protein] <=> 3-Oxododecanoyl-[acp] + CO2 + Acyl-carrier protein (R04963, EC 2.3.1.179, 2.3.1.41). Catalysed by 3-oxoacyl-[acyl-carrier-protein] synthase I: PQ465_19685; 3-oxoacyl-[acyl-carrier-protein] synthase II: fabF.
  Dodecanoyl-[acyl-carrier protein] + Malonyl-[acyl-carrier protein] <=> 3-Oxotetradecanoyl-[acp]. Dodecanoyl-[acyl-carrier protein] + Malonyl-[acyl-carrier protein] <=> 3-Oxotetradecanoyl-[acp] + CO2 + Acyl-carrier protein (R04726, EC 2.3.1.179, 2.3.1.41). Catalysed by 3-oxoacyl-[acyl-carrier-protein] synthase I: PQ465_19685; 3-oxoacyl-[acyl-carrier-protein] synthase II: fabF.
  Tetradecanoyl-[acp] + Malonyl-[acyl-carrier protein] <=> 3-Oxohexadecanoyl-[acp]. Tetradecanoyl-[acp] + Malonyl-[acyl-carrier protein] <=> 3-Oxohexadecanoyl-[acp] + CO2 + Acyl-carrier protein (R04968, EC 2.3.1.179, 2.3.1.41). Catalysed by 3-oxoacyl-[acyl-carrier-protein] synthase I: PQ465_19685; 3-oxoacyl-[acyl-carrier-protein] synthase II: fabF.
  Acetyl-CoA <=> Malonyl-CoA. ATP + Acetyl-CoA + HCO3- <=> ADP + Orthophosphate + Malonyl-CoA (R00742, EC 6.4.1.2). Catalysed by acetyl-CoA carboxylase, biotin carboxylase subunit: accC (PQ465_17335); acetyl-CoA carboxylase carboxyl transferase subunit beta: accD (PQ465_17815); acetyl-CoA carboxylase biotin carboxyl carrier protein: accB (PQ465_17330).
  3-Oxopropanoate <=> 3-Hydroxypropanoate. 3-Hydroxypropanoate + NADP+ <=> 3-Oxopropanoate + NADPH + H+ (R09289, EC 1.1.1.-). Catalysed by 3-hydroxy acid dehydrogenase / malonic semialdehyde reductase: PQ465_06120.
  Malonyl-CoA + Acyl-carrier protein <=> Malonyl-[acyl-carrier protein]. Malonyl-CoA + Acyl-carrier protein <=> CoA + Malonyl-[acyl-carrier protein] (R01626, EC 2.3.1.39). Catalysed by [acyl-carrier-protein] S-malonyltransferase: fabD (PQ465_00570).
  2-Oxoglutarate <=> L-Glutamate. L-Glutamate + NADP+ + H2O <=> 2-Oxoglutarate + Ammonia + NADPH + H+ (R00248, EC 1.4.1.13). Catalysed by glutamate synthase (NADPH) large chain: gltB (PQ465_17755).
  D-Erythrose 4-phosphate + Glycerone phosphate <=> Sedoheptulose 1,7-bisphosphate. Sedoheptulose 1,7-bisphosphate <=> Glycerone phosphate + D-Erythrose 4-phosphate (R01829, EC 4.1.2.13). Catalysed by fructose-bisphosphate aldolase, class II: fbaA.
  GTP <=> Formamidopyrimidine nucleoside triphosphate. GTP + H2O <=> Formamidopyrimidine nucleoside triphosphate (R00428, EC 3.5.4.16). Catalysed by GTP cyclohydrolase IA: folE (PQ465_00085).
  Formamidopyrimidine nucleoside triphosphate <=> 2,5-Diaminopyrimidine nucleoside triphosphate. Formamidopyrimidine nucleoside triphosphate + H2O <=> 2,5-Diaminopyrimidine nucleoside triphosphate + Formate (R05046, EC 3.5.4.16). Catalysed by GTP cyclohydrolase IA: folE.
  2,5-Diaminopyrimidine nucleoside triphosphate <=> 2,5-Diamino-6-(5'-triphosphoryl-3',4'-trihydroxy-2'-oxopentyl)-amino-4-oxopyrimidine (R05048, EC 3.5.4.16). Catalysed by GTP cyclohydrolase IA: folE.
  2,5-Diamino-6-(5'-triphosphoryl-3',4'-trihydroxy-2'-oxopentyl)-amino-4-oxopyrimidine <=> 7,8-Dihydroneopterin 3'-triphosphate. 7,8-Dihydroneopterin 3'-triphosphate + H2O <=> 2,5-Diamino-6-(5'-triphosphoryl-3',4'-trihydroxy-2'-oxopentyl)-amino-4-oxopyrimidine (R04639, EC 3.5.4.16). Catalysed by GTP cyclohydrolase IA: folE.
  6-(Hydroxymethyl)-7,8-dihydropterin <=> 6-Hydroxymethyl-7,8-dihydropterin diphosphate. ATP + 6-(Hydroxymethyl)-7,8-dihydropterin <=> AMP + 6-Hydroxymethyl-7,8-dihydropterin diphosphate (R03503, EC 2.7.6.3). Catalysed by 2-amino-4-hydroxy-6-hydroxymethyldihydropteridine diphosphokinase: folK (PQ465_15640).
  6-(Hydroxymethyl)-7,8-dihydropterin <=> Dihydropteroate. 6-(Hydroxymethyl)-7,8-dihydropterin + 4-Aminobenzoate <=> Dihydropteroate + H2O (R03066, EC 2.5.1.15). Catalysed by dihydropteroate synthase: folP (PQ465_17925).
  6-Hydroxymethyl-7,8-dihydropterin diphosphate <=> Dihydropteroate. 6-Hydroxymethyl-7,8-dihydropterin diphosphate + 4-Aminobenzoate <=> Diphosphate + Dihydropteroate (R03067, EC 2.5.1.15). Catalysed by dihydropteroate synthase: folP.
  Uroporphyrinogen III <=> Precorrin 2. 2 S-Adenosyl-L-methionine + Uroporphyrinogen III <=> 2 S-Adenosyl-L-homocysteine + Precorrin 2 (R03194, EC 2.1.1.107). Catalysed by uroporphyrin-III C-methyltransferase: cobA (PQ465_10045), cobA (PQ465_18755).
  Malonyl-[acp] methyl ester <=> 3-Ketoglutaryl-[acp] methyl ester. Malonyl-[acp] methyl ester + Malonyl-[acyl-carrier protein] <=> 3-Ketoglutaryl-[acp] methyl ester + CO2 + Acyl-carrier protein (R10115, EC 2.3.1.179, 2.3.1.41). Catalysed by 3-oxoacyl-[acyl-carrier-protein] synthase I: PQ465_19685; 3-oxoacyl-[acyl-carrier-protein] synthase II: fabF.
  Glutaryl-[acp] methyl ester <=> 3-Ketopimeloyl-[acp] methyl ester. Glutaryl-[acp] methyl ester + Malonyl-[acyl-carrier protein] <=> 3-Ketopimeloyl-[acp] methyl ester + CO2 + Acyl-carrier protein (R10119, EC 2.3.1.179, 2.3.1.41). Catalysed by 3-oxoacyl-[acyl-carrier-protein] synthase I: PQ465_19685; 3-oxoacyl-[acyl-carrier-protein] synthase II: fabF.
  2,5-Diamino-6-(5-phospho-D-ribosylamino)pyrimidin-4(3H)-one <=> 5-Amino-6-(5'-phosphoribosylamino)uracil. 2,5-Diamino-6-(5-phospho-D-ribosylamino)pyrimidin-4(3H)-one + H2O <=> 5-Amino-6-(5'-phosphoribosylamino)uracil + Ammonia (R03459, EC 3.5.4.26). Catalysed by diaminohydroxyphosphoribosylaminopyrimidine deaminase / 5-amino-6-(5-phosphoribosylamino)uracil reductase: ribD (PQ465_06885).
  5-Amino-6-(5'-phosphoribosylamino)uracil <=> 5-Amino-6-(5'-phospho-D-ribitylamino)uracil. 5-Amino-6-(5'-phospho-D-ribitylamino)uracil + NADP+ <=> 5-Amino-6-(5'-phosphoribosylamino)uracil + NADPH + H+ (R03458, EC 1.1.1.193). Catalysed by diaminohydroxyphosphoribosylaminopyrimidine deaminase / 5-amino-6-(5-phosphoribosylamino)uracil reductase: ribD.
  5-Amino-6-(1-D-ribitylamino)uracil + L-3,4-Dihydroxybutan-2-one 4-phosphate <=> 6,7-Dimethyl-8-(D-ribityl)lumazine. 5-Amino-6-(1-D-ribitylamino)uracil + L-3,4-Dihydroxybutan-2-one 4-phosphate <=> 6,7-Dimethyl-8-(D-ribityl)lumazine + 2 H2O + Orthophosphate (R04457, EC 2.5.1.78). Catalysed by 6,7-dimethyl-8-ribityllumazine synthase: ribH (PQ465_02320).
  L-Tyrosine <=> Iminoglycine. L-Tyrosine + S-Adenosyl-L-methionine + Reduced acceptor <=> Iminoglycine + 4-Cresol + 5'-Deoxyadenosine + L-Methionine + Acceptor (R10246, EC 4.1.99.19). Catalysed by 2-iminoacetate synthase: thiH (PQ465_13775).
  Demethylmenaquinol <=> Menaquinol. Demethylmenaquinol + S-Adenosyl-L-methionine <=> Menaquinol + S-Adenosyl-L-homocysteine (R09736, EC 2.1.1.163). Catalysed by demethylmenaquinone methyltransferase / 2-methoxy-6-polyprenyl-1,4-benzoquinol methylase: ubiE (PQ465_06130).
  4-Hydroxybenzoate + all-trans-Polyprenyl diphosphate <=> 4-Hydroxy-3-polyprenylbenzoate. all-trans-Polyprenyl diphosphate + 4-Hydroxybenzoate <=> 4-Hydroxy-3-polyprenylbenzoate + Diphosphate (R05000, EC 2.5.1.39). Catalysed by 4-hydroxybenzoate polyprenyltransferase: ubiA (PQ465_09580).
  2-Methoxy-6-all-trans-polyprenyl-1,4-benzoquinol <=> 5-Methoxy-2-methyl-3-(all-trans-polyprenyl)benzene-1,4-diol. S-Adenosyl-L-methionine + 2-Methoxy-6-all-trans-polyprenyl-1,4-benzoquinol <=> S-Adenosyl-L-homocysteine + 5-Methoxy-2-methyl-3-(all-trans-polyprenyl)benzene-1,4-diol (R09737, EC 2.1.1.201). Catalysed by demethylmenaquinone methyltransferase / 2-methoxy-6-polyprenyl-1,4-benzoquinol methylase: ubiE.
  UDP-glucose <=> UDP-glucuronate. UDP-glucose + H2O + 2 NAD+ <=> UDP-glucuronate + 2 NADH + 2 H+ (R00286, EC 1.1.1.22). Catalysed by UDPglucose 6-dehydrogenase: PQ465_01165.
  L-Homoserine <=> O-Succinyl-L-homoserine. Succinyl-CoA + L-Homoserine <=> CoA + O-Succinyl-L-homoserine (R01777, EC 2.3.1.46). Catalysed by homoserine O-succinyltransferase/O-acetyltransferase: metA (PQ465_14955).
  3,4-Dihydroxy-L-phenylalanine <=> 4,5-seco-Dopa. 3,4-Dihydroxy-L-phenylalanine + Oxygen <=> 4,5-seco-Dopa (R08836, EC 1.13.11.-). Catalysed by 4,5-DOPA dioxygenase extradiol: ygiD (PQ465_13940).
  Coproporphyrin III <=> Fe-coproporphyrin III. Fe-coproporphyrin III + 2 H+ <=> Coproporphyrin III + Fe2+ (R11329, EC 4.99.1.9). Catalysed by protoporphyrin/coproporphyrin ferrochelatase: hemH.
  Oxaloacetate + Propanoyl-CoA <=> 2-Methylcitrate. 2-Methylcitrate + CoA <=> Propanoyl-CoA + Oxaloacetate + H2O (R00931, EC 2.3.3.5). Catalysed by 2-methylcitrate synthase: prpC.
  (2S,3R)-3-Hydroxybutane-1,2,3-tricarboxylate <=> Succinate. (2S,3R)-3-Hydroxybutane-1,2,3-tricarboxylate <=> Pyruvate + Succinate (R00409, EC 4.1.3.30). Catalysed by methylisocitrate lyase: prpB (PQ465_15290).
  Oxaloacetate <=> L-Aspartate. L-Aspartate + 2-Oxoglutarate <=> Oxaloacetate + L-Glutamate (R00355, EC 2.6.1.1). Catalysed by aspartate aminotransferase: PQ465_15230.
  N-Acetyl-L-glutamate <=> N-Acetyl-L-glutamate 5-phosphate. ATP + N-Acetyl-L-glutamate <=> ADP + N-Acetyl-L-glutamate 5-phosphate (R02649, EC 2.7.2.8). Catalysed by acetylglutamate kinase: argB (PQ465_03020).
  N-Acetyl-L-glutamate 5-phosphate <=> N-Acetyl-L-glutamate 5-semialdehyde. N-Acetyl-L-glutamate 5-semialdehyde + Orthophosphate + NADP+ <=> N-Acetyl-L-glutamate 5-phosphate + NADPH + H+ (R03443, EC 1.2.1.38). Catalysed by N-acetyl-gamma-glutamyl-phosphate reductase: argC (PQ465_03210).
  Anthraniloyl-CoA <=> 2-Methylquinolin-4-ol. Anthraniloyl-CoA + 2 Malonyl-CoA <=> 2-Methylquinolin-4-ol + 3 CO2 + 3 CoA (R12049, EC 2.3.1.-). Catalysed by acyl carrier protein: PQ465_02765.
  Indoleglycerol phosphate <=> Indole. Indoleglycerol phosphate <=> Indole + D-Glyceraldehyde 3-phosphate (R02340, EC 4.2.1.20). Catalysed by tryptophan synthase alpha chain: trpA (PQ465_17570).
  2-Dehydro-3-deoxy-D-arabino-heptonate 7-phosphate <=> 3-Dehydroquinate. 2-Dehydro-3-deoxy-D-arabino-heptonate 7-phosphate <=> 3-Dehydroquinate + Orthophosphate (R03083, EC 4.2.3.4). Catalysed by 3-dehydroquinate synthase: aroB (PQ465_09800).
  3-Dehydroquinate <=> 3-Dehydroshikimate. 3-Dehydroquinate <=> 3-Dehydroshikimate + H2O (R03084, EC 4.2.1.10). Catalysed by 3-dehydroquinate dehydratase II: aroQ (PQ465_05895).
  Shikimate 3-phosphate <=> 5-O-(1-Carboxyvinyl)-3-phosphoshikimate. Phosphoenolpyruvate + Shikimate 3-phosphate <=> Orthophosphate + 5-O-(1-Carboxyvinyl)-3-phosphoshikimate (R03460, EC 2.5.1.19). Catalysed by 3-phosphoshikimate 1-carboxyvinyltransferase: aroA (PQ465_07105).
  5-O-(1-Carboxyvinyl)-3-phosphoshikimate <=> Chorismate. 5-O-(1-Carboxyvinyl)-3-phosphoshikimate <=> Chorismate + Orthophosphate (R01714, EC 4.2.3.5). Catalysed by chorismate synthase: aroC (PQ465_07100).
  Acetate <=> Acetyl-CoA. ATP + Acetate + CoA <=> AMP + Diphosphate + Acetyl-CoA (R00235, EC 6.2.1.1). Catalysed by acetyl-CoA synthetase: acs (PQ465_03680).
  2-Oxo-3-hydroxy-4-phosphobutanoate <=> O-Phospho-4-hydroxy-L-threonine. O-Phospho-4-hydroxy-L-threonine + 2-Oxoglutarate <=> 2-Oxo-3-hydroxy-4-phosphobutanoate + L-Glutamate (R05085, EC 2.6.1.52). Catalysed by phosphoserine aminotransferase: serC.
  Pyridoxine phosphate <=> Pyridoxal phosphate. Pyridoxine phosphate + Oxygen <=> Hydrogen peroxide + Pyridoxal phosphate (R00278, EC 1.4.3.5). Catalysed by pyridoxamine 5'-phosphate oxidase: pdxH (PQ465_07355).
  O-Phospho-L-serine <=> N-[(2S)-2-Amino-2-carboxyethyl]-L-glutamate. O-Phospho-L-serine + L-Glutamate <=> N-[(2S)-2-Amino-2-carboxyethyl]-L-glutamate + Orthophosphate (R11705, EC 2.5.1.140). Catalysed by N-(2-amino-2-carboxyethyl)-L-glutamate synthase: sbnA (PQ465_04615).
  IMP <=> Inosine. IMP + H2O <=> Inosine + Orthophosphate (R01126, EC 3.1.3.5). Catalysed by 5'/3'-nucleotidase: surE (PQ465_14665), surE (PQ465_20945).
  AMP <=> Adenosine. AMP + H2O <=> Adenosine + Orthophosphate (R00183, EC 3.1.3.5). Catalysed by 5'/3'-nucleotidase: surE.
  Hypoxanthine <=> Xanthine. Hypoxanthine + NAD+ + H2O <=> Xanthine + NADH + H+ (R01768, EC 1.17.1.4). Catalysed by xanthine dehydrogenase YagR molybdenum-binding subunit: PQ465_10900.
  Xanthine <=> Urate. Xanthine + NAD+ + H2O <=> Urate + NADH + H+ (R02103, EC 1.17.1.4). Catalysed by xanthine dehydrogenase YagR molybdenum-binding subunit: PQ465_10900.
  Thiamin monophosphate <=> Thiamine. Thiamin monophosphate + H2O <=> Thiamine + Orthophosphate (R02135, EC 3.1.3.100). Catalysed by ribosome biogenesis GTPase / thiamine phosphate phosphatase: rsgA (PQ465_00525).
  N-Carbamoyl-L-aspartate <=> (S)-Dihydroorotate. (S)-Dihydroorotate + H2O <=> N-Carbamoyl-L-aspartate (R01993, EC 3.5.2.3). Catalysed by dihydroorotase: PQ465_07370.
  Orotate + 5-Phospho-alpha-D-ribose 1-diphosphate <=> Orotidine 5'-phosphate. Orotidine 5'-phosphate + Diphosphate <=> Orotate + 5-Phospho-alpha-D-ribose 1-diphosphate (R01870, EC 2.4.2.10). Catalysed by orotate phosphoribosyltransferase: pyrE (PQ465_16140).
  Orotidine 5'-phosphate <=> UMP. Orotidine 5'-phosphate <=> UMP + CO2 (R00965, EC 4.1.1.23). Catalysed by orotidine-5'-phosphate decarboxylase: pyrF (PQ465_08945).
  L-Threonine <=> 2-Oxobutanoate. L-Threonine <=> 2-Oxobutanoate + Ammonia (R00996, EC 4.3.1.19). Catalysed by threonine dehydratase: ilvA (PQ465_01385).
  L-Cystathionine <=> L-Cysteine. L-Cystathionine + H2O <=> L-Cysteine + Ammonia + 2-Oxobutanoate (R01001, EC 4.4.1.1). Catalysed by cystathionine gamma-lyase: PQ465_15205.
  Futalosine <=> Dehypoxanthine futalosine. Futalosine + H2O <=> Dehypoxanthine futalosine + Hypoxanthine (R08587, EC 3.2.2.26). Catalysed by futalosine hydrolase: mqnB (PQ465_00075).
  Dehypoxanthine futalosine <=> Cyclic dehypoxanthine futalosine. Dehypoxanthine futalosine + S-Adenosyl-L-methionine <=> Cyclic dehypoxanthine futalosine + 5'-Deoxyadenosine + L-Methionine (R08588, EC 1.21.98.1). Catalysed by cyclic dehypoxanthinyl futalosine synthase: mqnC (PQ465_15155).
  1-(2-Carboxyphenylamino)-1-deoxy-D-ribulose 5-phosphate <=> Indoleglycerol phosphate. 1-(2-Carboxyphenylamino)-1-deoxy-D-ribulose 5-phosphate <=> Indoleglycerol phosphate + CO2 + H2O (R03508, EC 4.1.1.48). Catalysed by indole-3-glycerol phosphate synthase: trpC (PQ465_02520).
  Indoleglycerol phosphate <=> L-Tryptophan. L-Serine + Indoleglycerol phosphate <=> L-Tryptophan + D-Glyceraldehyde 3-phosphate + H2O (R02722, EC 4.2.1.20). Catalysed by tryptophan synthase alpha chain: trpA.
  (2R)-3-Sulfolactate <=> 3-Sulfopyruvate. (2R)-3-Sulfolactate + NAD+ <=> 3-Sulfopyruvate + NADH + H+ (R07136, EC 1.1.1.37). Catalysed by malate dehydrogenase: mdh.
  D-Glucuronate <=> D-Fructuronate (R01482, EC 5.3.1.12). Catalysed by glucuronate isomerase: uxaC (PQ465_00205).
  L-Tyrosine <=> 3-(4-Hydroxyphenyl)pyruvate. L-Tyrosine + 2-Oxoglutarate <=> 3-(4-Hydroxyphenyl)pyruvate + L-Glutamate (R00734, EC 2.6.1.1, 2.6.1.9). Catalysed by aspartate aminotransferase: PQ465_15230; histidinol-phosphate aminotransferase: hisC.
  D-Galacturonate <=> D-Tagaturonate (R01983, EC 5.3.1.12). Catalysed by glucuronate isomerase: uxaC.
  GTP <=> (8S)-3',8-Cyclo-7,8-dihydroguanosine 5'-triphosphate. GTP + S-Adenosyl-L-methionine + Reduced acceptor <=> (8S)-3',8-Cyclo-7,8-dihydroguanosine 5'-triphosphate + 5'-Deoxyadenosine + L-Methionine + Acceptor (R09394, EC 4.1.99.22). Catalysed by GTP 3',8-cyclase: moaA (PQ465_10985).
  L-Serine <=> Pyruvate. L-Serine <=> Pyruvate + Ammonia (R00220, EC 4.3.1.19). Catalysed by threonine dehydratase: ilvA.
  8-Amino-7-(carboxyamino)nonanoate <=> Dethiobiotin. 8-Amino-7-(carboxyamino)nonanoate + ATP <=> Dethiobiotin + ADP + Orthophosphate (R12934, EC 6.3.3.3). Catalysed by dethiobiotin synthetase: bioD.
  L-Histidine <=> Hercynine. L-Histidine + 3 S-Adenosyl-L-methionine + H+ <=> Hercynine + 3 S-Adenosyl-L-homocysteine (R01169, EC 2.1.1.44). Catalysed by L-histidine Nalpha-methyltransferase: egtD (PQ465_07190).
  N6-(1,2-Dicarboxyethyl)-AMP <=> AMP. N6-(1,2-Dicarboxyethyl)-AMP <=> Fumarate + AMP (R01083, EC 4.3.2.2). Catalysed by adenylosuccinate lyase: purB.
  UMP <=> UDP. ATP + UMP <=> ADP + UDP (R00158, EC 2.7.4.22). Catalysed by uridylate kinase: pyrH (PQ465_17395).
  L-Glutamate <=> L-Glutamyl 5-phosphate. ATP + L-Glutamate <=> ADP + L-Glutamyl 5-phosphate (R00239, EC 2.7.2.11). Catalysed by glutamate 5-kinase: proB (PQ465_03445).
  (S)-Malate <=> Pyruvate + CO2. (S)-Malate + NADP+ <=> Pyruvate + CO2 + NADPH + H+ (R00216, EC 1.1.1.40). Catalysed by malate dehydrogenase (oxaloacetate-decarboxylating)(NADP+): PQ465_18150.
  Sulfate <=> Adenylyl sulfate. ATP + Sulfate <=> Diphosphate + Adenylyl sulfate (R00529, EC 2.7.7.4). Catalysed by sulfate adenylyltransferase subunit 2: cysD (PQ465_10030).
  GMP <=> Guanosine. GMP + H2O <=> Guanosine + Orthophosphate (R01227, EC 3.1.3.5). Catalysed by 5'/3'-nucleotidase: surE.
  Phenylpyruvate <=> L-Phenylalanine. L-Phenylalanine + 2-Oxoglutarate <=> Phenylpyruvate + L-Glutamate (R00694, EC 2.6.1.1, 2.6.1.9). Catalysed by aspartate aminotransferase: PQ465_15230; histidinol-phosphate aminotransferase: hisC.
